One subsystem of 1946066.0 (lanl/friendlyNets), a genome-scale metabolic model of Atopobium sp. UBA2090: 40 reactions and 29 genes.
The model file names no subsystems; reactions are grouped by the subsystem or pathway that their identifiers have in BiGG, VMH, KEGG or MetaCyc, so a group may be only a fragment of its pathway.

- ATP + CMP + H+ <-> ADP + CDP in the cytosol. ATP:CMP phosphotransferase (EC 2.7.4.14, 2.7.4.25), encoded by QUC02205.1.
- ATP + CDP -> ADP + CTP in the cytosol. ATP:CDP phosphotransferase (EC 2.7.4.6), no gene assigned.
- trdrd + CTP -> dCTP + trdox + H2O in the cytosol. 2'-Deoxyuridine 5'-triphosphate:oxydized-thioredoxin 2'-oxidoreductase (EC 1.17.4.2), encoded by QUC02485.1.
- NADPH + H+ + trdox <-> NADP + trdrd in the cytosol. NADPH:oxidized-thioredoxin oxidoreductase (EC 1.6.4.5, 1.8.1.9), encoded by QUC02141.1.
- UTP + trdrd -> dUTP + H2O + trdox in the cytosol. 2'-Deoxyuridine 5'-triphosphate:oxydized-thioredoxin 2'-oxidoreductase (EC 1.17.4.2), encoded by QUC02485.1.
- H2O + dUTP -> PPi + 2 H+ + dUMP in the cytosol. dUTP nucleotidohydrolase (EC 3.6.1.19, 3.6.1.23), encoded by QUC02136.1.
- ATP + H+ + dUMP <-> dUDP + ADP in the cytosol. ATP:dUMP phosphotransferase (EC 2.7.4.4, 2.7.4.9), encoded by QUC03959.1.
- H2O + dUMP -> Phosphate + Deoxyuridine in the cytosol. 2'-Deoxyuridine 5'-monophosphate phosphohydrolase (EC 3.1.3.5), encoded by QUC03512.1.
- Phosphate + Deoxyuridine <-> Uracil + deoxyribose-1-phosphate in the cytosol. deoxyuridine:orthophosphate 2-deoxy-D-ribosyltransferase (EC 2.4.2.1, 2.4.2.23, 2.4.2.3), encoded by QUC03973.1 or QUC04131.1 or QUC04136.1.
- Hydrouracil + NAD <-> Uracil + NADH + H+ in the cytosol. 5,6-Dihydrouracil:NAD+ oxidoreductase (EC 1.3.1.1), encoded by QUC04824.1 or QUC04916.1.
- Uracil + PRPP -> PPi + H+ + UMP in the cytosol. UMP:diphosphate phospho-alpha-D-ribosyltransferase (EC 2.4.2.9), encoded by QUC02093.1 and QUC03257.1.
- H2O + UMP -> Uridine + Phosphate in the cytosol. Uridine 5'-monophosphate phosphohydrolase (EC 3.1.3.5), encoded by QUC03512.1.
- Phosphate + Uridine <-> Uracil + Ribose 1-phosphate in the cytosol. Uridine:phosphate alpha-D-ribosyltransferase (EC 2.4.2.2, 2.4.2.3), encoded by QUC02598.1 or QUC04136.1.
- Phosphate + Cytidine <-> Cytosine + Ribose 1-phosphate in the cytosol. Cytidine:orthophosphate alpha-D-ribosyltransferase (EC 2.4.2.2), encoded by QUC04136.1.
- ATP + H+ + UMP <-> ADP + UDP in the cytosol. ATP:UMP phosphotransferase (EC 2.7.4.14, 2.7.4.22, 2.7.4.4), encoded by QUC02258.1.
- Thymidine + Phosphate <-> Thymine + deoxyribose-1-phosphate in the cytosol. thymidine:phosphate deoxy-alpha-D-ribosyltransferase (EC 2.4.2.2, 2.4.2.4), encoded by QUC04136.1.
- 5-10-Methylenetetrahydrofolate + dUMP -> dTMP + Dihydrofolate in the cytosol. 5,10-Methylenetetrahydrofolate:dUMP C-methyltransferase (EC 2.1.1.45), encoded by QUC04808.1.
- dTMP + H2O -> Phosphate + Thymidine in the cytosol. Thymidylate 5'-phosphohydrolase (EC 3.1.3.35, 3.1.3.5), encoded by QUC03512.1.
- ATP + H+ + dTMP <-> ADP + dTDP in the cytosol. ATP:dTMP phosphotransferase (EC 2.7.4.12, 2.7.4.13, 2.7.4.9), encoded by QUC03959.1.
- ATP + dTDP -> ADP + TTP in the cytosol. ATP:dTDP phosphotransferase (EC 2.7.4.6), no gene assigned.
- UDP + trdrd -> H2O + dUDP + trdox in the cytosol. 2'-Deoxyuridine 5'-diphosphate:oxidized-thioredoxin 2'-oxidoreductase (EC 1.17.4.1), no gene assigned.
- H2O + CTP -> PPi + CMP + 2 H+ in the cytosol. CTP diphosphohydrolase (diphosphate-forming) (EC 3.6.1.-, 3.6.1.65, 3.6.1.8), encoded by QUC02861.1.
- dCMP + ATP + H+ <-> dCDP + ADP in the cytosol. ATP:dCMP phosphotransferase (EC 2.7.4.14, 2.7.4.25), encoded by QUC02205.1.
- H2O + dCMP -> Deoxycytidine + Phosphate in the cytosol. 2'-Deoxycytidine 5'-monophosphate phosphohydrolase (EC 3.1.3.-, 3.1.3.5), encoded by QUC03512.1.
- H2O + H+ + Deoxycytidine -> Deoxyuridine + NH3 in the cytosol. Deoxycytidine aminohydrolase (EC 3.5.4.14, 3.5.4.5), encoded by QUC04135.1.
- H2O + H+ + dCMP -> dUMP + NH3 in the cytosol. dCMP aminohydrolase (EC 3.5.4.12), encoded by QUC03918.1.
- S-Dihydroorotate + H2O <-> N-Carbamoyl-L-aspartate + H+ in the cytosol. (S)-Dihydroorotate amidohydrolase (EC 3.5.2.3), encoded by QUC02095.1.
- Pseudouridine + ATP -> Pseudouridine 5'-phosphate + ADP + H+ in the cytosol. ATP:pseudouridine 5'-phosphotransferase (EC 2.7.1.83), encoded by QUC04129.1.
- H2O + CMP -> Cytidine + Phosphate in the cytosol. Cytidine-5'-monophosphate phosphohydrolase (EC 3.1.3.5, 3.1.3.91), encoded by QUC03512.1.
- H2O + H+ + Cytidine -> NH3 + Uridine in the cytosol. Cytidine aminohydrolase (EC 3.5.4.5), encoded by QUC04135.1.
- UppppU + H2O -> UTP + H+ + UMP in the cytosol. P1,P4-bis(5'-uridyl)-tetraphosphate uridylohydrolase (EC 3.6.1.17), encoded by QUC04817.1.
- H2O + UTP -> PPi + 2 H+ + UMP in the cytosol. Uridine triphosphate pyrophosphohydrolase (EC 3.6.1.19, 3.6.1.8), encoded by QUC02861.1.
- H2O + ATP + L-Glutamine + UTP -> ADP + Phosphate + L-Glutamate + CTP + 2 H+ in the cytosol. UTP:L-glutamine amido-ligase (ADP-forming) (EC 6.3.4.2), encoded by QUC04601.1.
- ATP + NH3 + UTP -> ADP + Phosphate + CTP + 2 H+ in the cytosol. UTP:ammonia ligase(ADP-forming) (EC 6.3.4.2), encoded by QUC04601.1.
- H2O + 2 ATP + L-Glutamine + H2CO3 -> 2 ADP + Phosphate + L-Glutamate + 2 H+ + Carbamoylphosphate in the cytosol. hydrogen-carbonate:L-glutamine amido-ligase (ADP-forming, carbamate-phosphorylating) (EC 6.3.5.5), encoded by QUC04765.1 and QUC04911.1.
- L-Aspartate + Carbamoylphosphate -> Phosphate + H+ + N-Carbamoyl-L-aspartate in the cytosol. Carbamoyl-phosphate:L-aspartate carbamoyltransferase (EC 2.1.3.2), encoded by QUC02094.1.
- NAD + S-Dihydroorotate <-> NADH + H+ + Orotate in the cytosol. (S)-dihydroorotate:NAD+ oxidoreductase (EC 1.3.1.14, 1.3.3.2), encoded by QUC02097.1.
- Orotate + PRPP -> PPi + H+ + Orotidylic acid in the cytosol. Orotidine-5'-phosphate:diphosphate phospho-alpha-D-ribosyl-transferase (EC 2.4.2.10), encoded by QUC03951.1.
- Orotidylic acid + H+ -> UMP + CO2 in the cytosol. orotidine-5'-phosphate carboxy-lyase (UMP-forming) (EC 4.1.1.23), encoded by QUC02098.1.
- ATP + UDP -> ADP + UTP in the cytosol. ATP:UDP phosphotransferase (EC 2.7.4.6), no gene assigned.

Subsystem: Pyrimidine metabolism